biotin-carboxyl carrier protein assembly in an organism or community that the file does not name
Subsystem of Rectum.out.p_ctg.gfa.seq.fa.len.circular.fa.179 (ParkinsonLab/ChickenGIT_modeling), a genome-scale metabolic model of an organism or community that the file does not name. It holds 3 reactions and 3 genes.

1. Acetyl-CoA carbon-dioxide ligase (rxn05321_c0), EC 2.1.3.15
   Acetyl-CoA + carboxybiotin => Malonyl-CoA + BIOT  (cytosol)
   Genes: Rectum_out_p_ctg_gfa_seq_fa_len_circular_25763_24906 and Rectum_out_p_ctg_gfa_seq_fa_len_circular_26609_25818

2. biotin-carboxyl-carrier-protein:carbon-dioxide ligase (ADP-forming) (rxn06672_c0), EC 6.3.4.14
   ATP + H2CO3 + Holo-[carboxylase] => Phosphate + H+ + ADP + Carboxybiotin-carboxyl-carrier protein  (cytosol)
   Genes: Rectum_out_p_ctg_gfa_seq_fa_len_circular_29089_27749

3. Acetyl-CoA:carbon-dioxide ligase (ADP-forming) (rxn06673_c0), EC 2.1.3.15
   Acetyl-CoA + Carboxybiotin-carboxyl-carrier protein => Malonyl-CoA + Holo-[carboxylase]  (cytosol)
   Genes: Rectum_out_p_ctg_gfa_seq_fa_len_circular_25763_24906 and Rectum_out_p_ctg_gfa_seq_fa_len_circular_26609_25818